One subsystem of SRR9274663.asm1 (Gibbons-Lab/2021_microbiome_course_data), a genome-scale metabolic model of an organism or community that the file does not name: 3 reactions and 2 genes.
The model file names no subsystems; reactions are grouped by the subsystem or pathway that their identifiers have in BiGG, VMH, KEGG or MetaCyc, so a group may be only a fragment of its pathway.

1. L-aspartate oxidase, EC 1.4.1.21
   L-Aspartate + NAD+ -> 2 H+ + Iminoaspartate + NADH  (cytosol)
   Genes: k141_38_24
   Rhea 42440, 42441; KEGG R07410; MetaNetX MNXR96089

2. L-aspartate oxidase, EC 1.4.1.21
   L-Aspartate + NADP+ -> 2 H+ + Iminoaspartate + NADPH  (cytosol)
   Genes: k141_38_24
   Rhea 42444, 42445; KEGG R07407; MetaNetX MNXR96090

3. NAPRTase (rev), EC 2.4.2.11
   H+ + Nicotinate + 5-Phospho-alpha-D-ribose 1-diphosphate <-> Nicotinate D-ribonucleotide + Diphosphate  (cytosol)
   Genes: k141_56_62
   Rhea 13393, 13394; MetaNetX MNXR101910

Subsystem: Nicotinate and nicotinamide metabolism